One subsystem of Model Exported from COBRA Toolbox (emilpaulitz/PCM), a genome-scale metabolic model of an organism or community that the file does not name: 3 reactions and 10 genes.

1. L-cysteine hydrogen-sulfide-lyase (adding HCN), EC 4.4.1.9
   Cysteine + Hydrogen cyanide <=> H+, proton + Hydrosulfide + 3-Cyano-L-alanine  (chloroplast)
   Genes: Potri.002G160800 or Potri.014G086300
   Note: Evidence and GPR from Uniprot or BRENDA

2. L-asparagine hydro-lyase (3-cyanoalanine-forming), EC 3.5.5.4, 4.2.1.65
   H2O, water + 3-Cyano-L-alanine => L-Asparagine  (chloroplast)
   Genes: Potri.004G199600 or Potri.006G207700 or Potri.009G161001 or Potri.016G074200
   Note: Evidence and GPR from Uniprot or BRENDA

3. L-asparagine amidohydrolase, EC 3.5.1.1, 3.5.1.38, 3.5.5.4
   H2O, water + L-Asparagine => Ammonia + Aspartate  (chloroplast)
   Genes: Potri.004G199600 or Potri.006G207700 or Potri.009G161001 or Potri.016G074200 or Potri.002G122900 or Potri.014G080600 or Potri.012G063400 or Potri.014G022900
   Note: Evidence and GPR from Uniprot or BRENDA

Subsystem: Cyanoamino acid metabolism